One subsystem of 999409.3 (emmamglass/ProbioticsAndWomensHealth), a genome-scale metabolic model of [Clostridium] clostridioforme 90B1: 5 reactions and 11 genes.
The model file names no subsystems; reactions are grouped by the subsystem or pathway that their identifiers have in BiGG, VMH, KEGG or MetaCyc, so a group may be only a fragment of its pathway.
Identifiers like malk:MalAC0309_0109 are KEGG genes, often of other species, which seem to stand in for this genome's matching genes.

reaction | equation | compartment | EC | gene rule | PMID
Formaldehyde dehydrogenase | Formaldehyde + H2O + NAD ⇌ Formate + NADH + 2 H+ | cytosol | 1.2.1.46 | malk:MalAC0309_0109 | -
Chloroacetaldehyde:NAD+ oxidoreductase | 2-Chloroethanal + H2O + NAD ⇌ Chloroacetic acid + NADH + 2 H+ | cytosol | 1.2.1.-, 1.2.1.3 | cbol:CGC65_02880 | -
cis-3-Chloro-2-propene-1-ol:NAD+ oxidoreductase | cis-3-Chloro-2-propene-1-ol + NAD ⇌ NADH + H+ + cis-3-Chloroallyl aldehyde | cytosol | 1.1.1.1 | lacy:A4V08_17660 or bfr:BF1290 or ock:EXM22_12425 or tuz:TUZN_2066 | -
rxn06890 | cis-3-Chloroallyl aldehyde + H2O → cis-3-Chloroacrylic acid + 3 H+ | cytosol | 1.2.1.3 | cbol:CGC65_02880 | -
Reduced Ferredoxin:Acetylene Oxidoreductase (Atp-Hydrolysing) | Ethyne + H2O + ATP + H+ + Reducedferredoxin ⇌ Ethylene + ADP + Phosphate + Oxidizedferredoxin | cytosol | 1.18.6.1 | ceu:A7L45_06245 or csr:Cspa_c30750 or mgy:MGMSRv2__0344 or seds:AAY24_16615 or cbol:CGC65_09530 | -

Subsystem: Chloroalkane and chloroalkene degradation